Transport [er, g] in Saccharomyces cerevisiae S288C
Subsystem of The Consensus Genome-Scale Metabolic Model of Yeast (hongzhonglu/AlphaGEM), a genome-scale metabolic model of Saccharomyces cerevisiae S288C. It holds 41 reactions and 1 gene.

reaction | equation | compartment | EC | gene rule | PMID
r_1121: ceramide-2' (sphinganine:n-C24:0OH) transport | ceramide-2' (C24) [endoplasmic reticulum] <-> ceramide-2' (C24) [Golgi] | several | - | - | 12484746
r_1122: ceramide-2' (sphinganine:n-C26:0OH) transport | ceramide-2' (C26) [endoplasmic reticulum] <-> ceramide-2' (C26) [Golgi] | several | - | - | 12484746
r_1123: ceramide-3 (Phytosphingosine:n-C24:0OH) transport | ceramide-3 (C24) [endoplasmic reticulum] <-> ceramide-3 (C24) [Golgi] | several | - | - | 12484746
r_1124: ceramide-3 (Phytosphingosine:n-C26:0OH) transport | ceramide-3 (C26) [endoplasmic reticulum] <-> ceramide-3 (C26) [Golgi] | several | - | - | 12484746
r_1676: ceramide transport | ceramide-1 (C24) [Golgi] <-> ceramide-1 (C24) [endoplasmic reticulum] | several | - | - | -
r_1677: ceramide transport | ceramide-2 (C24) [Golgi] <-> ceramide-2 (C24) [endoplasmic reticulum] | several | - | - | -
r_1678: ceramide transport | ceramide-4 (C24) [Golgi] <-> ceramide-4 (C24) [endoplasmic reticulum] | several | - | - | -
r_1679: ceramide transport | ceramide-1 (C26) [Golgi] <-> ceramide-1 (C26) [endoplasmic reticulum] | several | - | - | -
r_1680: ceramide transport | ceramide-2 (C26) [Golgi] <-> ceramide-2 (C26) [endoplasmic reticulum] | several | - | - | -
r_1681: ceramide transport | ceramide-4 (C26) [Golgi] <-> ceramide-4 (C26) [endoplasmic reticulum] | several | - | - | -
r_1851: IPC transport | inositol-P-ceramide A (C24) [Golgi] <-> inositol-P-ceramide A (C24) [endoplasmic reticulum] | several | - | - | -
r_1852: IPC transport | inositol-P-ceramide B (C24) [Golgi] <-> inositol-P-ceramide B (C24) [endoplasmic reticulum] | several | - | - | -
r_1853: IPC transport | inositol-P-ceramide B' (C24) [Golgi] <-> inositol-P-ceramide B' (C24) [endoplasmic reticulum] | several | - | - | -
r_1854: IPC transport | inositol-P-ceramide C (C24) [Golgi] <-> inositol-P-ceramide C (C24) [endoplasmic reticulum] | several | - | - | -
r_1855: IPC transport | inositol-P-ceramide D (C24) [Golgi] <-> inositol-P-ceramide D (C24) [endoplasmic reticulum] | several | - | - | -
r_1856: IPC transport | inositol-P-ceramide A (C26) [Golgi] <-> inositol-P-ceramide A (C26) [endoplasmic reticulum] | several | - | - | -
r_1857: IPC transport | inositol-P-ceramide B (C26) [Golgi] <-> inositol-P-ceramide B (C26) [endoplasmic reticulum] | several | - | - | -
r_1858: IPC transport | inositol-P-ceramide B' (C26) [Golgi] <-> inositol-P-ceramide B' (C26) [endoplasmic reticulum] | several | - | - | -
r_1859: IPC transport | inositol-P-ceramide C (C26) [Golgi] <-> inositol-P-ceramide C (C26) [endoplasmic reticulum] | several | - | - | -
r_1860: IPC transport | inositol-P-ceramide D (C26) [Golgi] <-> inositol-P-ceramide D (C26) [endoplasmic reticulum] | several | - | - | -
r_1920: M(IP)2C transport | inositol phosphomannosylinositol phosphoceramide A (C24) [Golgi] <-> inositol phosphomannosylinositol phosphoceramide A (C24) [endoplasmic reticulum] | several | - | - | -
r_1921: M(IP)2C transport | inositol phosphomannosylinositol phosphoceramide B (C24) [Golgi] <-> inositol phosphomannosylinositol phosphoceramide B (C24) [endoplasmic reticulum] | several | - | - | -
r_1922: M(IP)2C transport | inositol phosphomannosylinositol phosphoceramide B' (C24) [Golgi] <-> inositol phosphomannosylinositol phosphoceramide B' (C24) [endoplasmic reticulum] | several | - | - | -
r_1923: M(IP)2C transport | inositol phosphomannosylinositol phosphoceramide C (C24) [Golgi] <-> inositol phosphomannosylinositol phosphoceramide C (C24) [endoplasmic reticulum] | several | - | - | -
r_1924: M(IP)2C transport | inositol phosphomannosylinositol phosphoceramide D (C24) [Golgi] <-> inositol phosphomannosylinositol phosphoceramide D (C24) [endoplasmic reticulum] | several | - | - | -
r_1925: M(IP)2C transport | inositol phosphomannosylinositol phosphoceramide A (C26) [Golgi] <-> inositol phosphomannosylinositol phosphoceramide A (C26) [endoplasmic reticulum] | several | - | - | -
r_1926: M(IP)2C transport | inositol phosphomannosylinositol phosphoceramide B (C26) [Golgi] <-> inositol phosphomannosylinositol phosphoceramide B (C26) [endoplasmic reticulum] | several | - | - | -
r_1927: M(IP)2C transport | inositol phosphomannosylinositol phosphoceramide B' (C26) [Golgi] <-> inositol phosphomannosylinositol phosphoceramide B' (C26) [endoplasmic reticulum] | several | - | - | -
r_1928: M(IP)2C transport | inositol phosphomannosylinositol phosphoceramide C (C26) [Golgi] <-> inositol phosphomannosylinositol phosphoceramide C (C26) [endoplasmic reticulum] | several | - | - | -
r_1929: M(IP)2C transport | inositol phosphomannosylinositol phosphoceramide D (C26) [Golgi] <-> inositol phosphomannosylinositol phosphoceramide D (C26) [endoplasmic reticulum] | several | - | - | -
r_1937: MIPC transport | mannosylinositol phosphorylceramide A (C24) [Golgi] <-> mannosylinositol phosphorylceramide A (C24) [endoplasmic reticulum] | several | - | - | -
r_1938: MIPC transport | mannosylinositol phosphorylceramide B (C24) [Golgi] <-> mannosylinositol phosphorylceramide B (C24) [endoplasmic reticulum] | several | - | - | -
r_1939: MIPC transport | mannosylinositol phosphorylceramide B' (C24) [Golgi] <-> mannosylinositol phosphorylceramide B' (C24) [endoplasmic reticulum] | several | - | - | -
r_1940: MIPC transport | mannosylinositol phosphorylceramide C (C24) [Golgi] <-> mannosylinositol phosphorylceramide C (C24) [endoplasmic reticulum] | several | - | - | -
r_1941: MIPC transport | mannosylinositol phosphorylceramide D (C24) [Golgi] <-> mannosylinositol phosphorylceramide D (C24) [endoplasmic reticulum] | several | - | - | -
r_1942: MIPC transport | mannosylinositol phosphorylceramide A (C26) [Golgi] <-> mannosylinositol phosphorylceramide A (C26) [endoplasmic reticulum] | several | - | - | -
r_1943: MIPC transport | mannosylinositol phosphorylceramide B (C26) [Golgi] <-> mannosylinositol phosphorylceramide B (C26) [endoplasmic reticulum] | several | - | - | -
r_1944: MIPC transport | mannosylinositol phosphorylceramide B' (C26) [Golgi] <-> mannosylinositol phosphorylceramide B' (C26) [endoplasmic reticulum] | several | - | - | -
r_1945: MIPC transport | mannosylinositol phosphorylceramide C (C26) [Golgi] <-> mannosylinositol phosphorylceramide C (C26) [endoplasmic reticulum] | several | - | - | -
r_1946: MIPC transport | mannosylinositol phosphorylceramide D (C26) [Golgi] <-> mannosylinositol phosphorylceramide D (C26) [endoplasmic reticulum] | several | - | - | -
r_4339: UDP-N-acetylglucosamine transporter YEA4 | UDP-N-acetyl-alpha-D-glucosamine [endoplasmic reticulum] <-> UDP-N-acetyl-alpha-D-glucosamine [Golgi] | several | - | YEA4 | -